Transport [c, gm] in Saccharomyces cerevisiae S288C
Subsystem of Model Exported from COBRA Toolbox (hongzhonglu/yeast_GEM_multi_omics_analysis), a genome-scale metabolic model of Saccharomyces cerevisiae S288C. It holds 6 reactions.

1. H2O transport, cytoplasm-Golgi membrane
   H2O (s_0803) <-> H2O (s_2994)  (cytoplasm)

2. phosphate transport, cytoplasm-Golgi membrane
   phosphate (s_1322) <-> phosphate (s_2995)  (cytoplasm)

3. H+ transport, cytoplasm-Golgi membrane
   H+ (s_0794) <-> H+ (s_3146)  (cytoplasm)

4. carbon dioxide transport, cytoplasm-Golgi membrane
   CO2 (s_0456) <-> CO2 (s_3147)  (cytoplasm)

5. ATP transport, cytoplasm-Golgi membrane
   ATP (s_0434) <-> ATP (s_3359)  (cytoplasm)

6. ADP transport, cytoplasm-Golgi membrane
   ADP (s_0394) <-> ADP (s_3360)  (cytoplasm)